One subsystem of SRR9275469.asm1 (Gibbons-Lab/2021_microbiome_course_data), a genome-scale metabolic model of an organism or community that the file does not name: 4 reactions and 5 genes.
The model file names no subsystems; reactions are grouped by the subsystem or pathway that their identifiers have in BiGG, VMH, KEGG or MetaCyc, so a group may be only a fragment of its pathway.

reaction | equation | compartment | EC | gene rule | PMID
Selenate adenylyltransferase | ATP + H+ + Selenate => Adenylylselenate + Diphosphate | cytosol | 2.7.7.4 | k141_106_6 or (k141_106_4 and k141_106_5) | -
Adenylyl-selenate kinase | Adenylylselenate + ATP => 3'-Phosphoadenylylselenate + ADP + H+ | cytosol | 2.7.1.25 | k141_106_6 or (k141_106_4 and k141_106_5) | -
O3-Acetyl-L-serine acetate-lyase (adding hydrogen sulfide), cytosol | O-Acetyl-L-serine + Selenide => Acetate + Selenocysteine | cytosol | 2.5.1.47 | k141_151_49 | -
Selenocysteine lyase (nadph) | NADPH + Selenocysteine => L-Alanine + NADP+ + Selenide | cytosol | - | k141_134_14 | -

Subsystem: Selenoamino acid metabolism